One subsystem of iMM904SL (BioSystemsUM/MEWpy), a genome-scale metabolic model of Saccharomyces cerevisiae S288C: 14 reactions and 10 genes.
The model file names no subsystems; reactions are grouped by the subsystem or pathway that their identifiers have in BiGG, VMH, KEGG or MetaCyc, so a group may be only a fragment of its pathway.

1. 2 methylcitrate dehydratase  mitochondrial, EC 4.2.1.79
   2 Hydroxybutane 1 2 4 tricarboxylate <=> H2O + But 1 ene 1 2 4 tricarboxylate  (mitochondrion)

2. Homoacontinate hydratase  mitochondrial, EC 4.2.1.36
   H2O + But 1 ene 1 2 4 tricarboxylate <=> Homoisocitrate  (mitochondrion)
   Genes: LYS4 [YDR234W]

3. Homoisocitrate dehydrogenase, EC 1.1.1.155
   Homoisocitrate + NAD+ <=> H + Nicotinamide adenine dinucleotide reduced + Oxaloglutarate  (mitochondrion)
   Genes: LYS12 [YIL094C]

4. Non enzymatic reaction, EC 1.1.1.286, 1.1.1.87
   H + Oxaloglutarate <=> CO2 + 2 Oxoadipate  (mitochondrion)

5. L aminoadipate semialdehyde dehydrogenase  NADPH, EC 1.2.1.31
   Nicotinamide adenine dinucleotide phosphate reduced + L 2 Aminoadipate + ATP + H => AMP + Diphosphate + NADP+ + L 2 Aminoadipate 6 semialdehyde  (cytoplasm)
   Genes: LYS2 [YBR115C] and LYS5 [YGL154C]

6. Saccharopine dehydrogenase  NADP  L glutamate forming, EC 1.5.1.10
   Nicotinamide adenine dinucleotide phosphate reduced + L Glutamate + H + L 2 Aminoadipate 6 semialdehyde <=> L Saccharopine + H2O + NADP+  (cytoplasm)
   Genes: LYS9 [YNR050C]

7. Saccharopine dehydrogenase  NAD  L lysine forming, EC 1.5.1.7
   L Saccharopine + H2O + NAD+ <=> Nicotinamide adenine dinucleotide reduced + 2 Oxoglutarate + L Lysine + H  (cytoplasm)
   Genes: LYS1 [YIR034C]

8. L aminoadipate semialdehyde dehydrogenase  NADH, EC 1.2.1.31
   Nicotinamide adenine dinucleotide reduced + L 2 Aminoadipate + ATP + H => AMP + Diphosphate + NAD+ + L 2 Aminoadipate 6 semialdehyde  (cytoplasm)
   Genes: LYS2 [YBR115C] and LYS5 [YGL154C]

9. L-allo-threonine dehydrogenase, EC 1.1.1.381
   L Allo threonine + NADP+ <=> Nicotinamide adenine dinucleotide phosphate reduced + L 2 Amino 3 oxobutanoate + H  (cytoplasm)
   Genes: ORA1 [YMR226C]

10. L-2-amino-3-oxobutanoate decarboxylation (spontaneous), EC 1.1.1.381
   L 2 Amino 3 oxobutanoate + H => CO2 + Aminoacetone  (cytoplasm)

11. L threonine deaminase  mitochondrial, EC 4.3.1.19
   L Threonine => Ammonium + 2 Oxobutanoate  (mitochondrion)
   Genes: ILV1 [YER086W]

12. 2 Oxobutanoate dehydrogenase, EC 1.2.7.2
   NAD+ + CoA + 2 Oxobutanoate => CO2 + Propanoyl CoA + Nicotinamide adenine dinucleotide reduced  (mitochondrion)

13. Homoserine kinase, EC 2.7.1.39
   L Homoserine + ATP => O Phospho L homoserine + ADP + H  (cytoplasm)
   Genes: THR1 [YHR025W]

14. Threonine synthase, EC 4.2.3.1
   O Phospho L homoserine + H2O => L Threonine + Phosphate  (cytoplasm)
   Genes: THR4 [YCR053W]

Genes: LYS9, LYS1, LYS2, LYS5, THR4, ORA1, ILV1, LYS12, LYS4, THR1

Subsystem: Threonine and Lysine Metabolism